bsubtilis (hollowjellyfish0405/GEM-Analysis-gapseq-AlphaGEM-Zebrafish): tetrapyrrole biosynthesis I (from glutamate)
Organism: an organism or community that the file does not name
6 reactions and 7 genes.

reaction | equation | compartment | EC | gene rule | PMID
rxn00029_c0: 5-aminolevulinate hydro-lyase (adding 5-aminolevulinate and cyclizing; porphobilinogen-forming) | 2 5-Aminolevulinate -> 2 H2O + H+ + Porphobilinogen | cytosol | 4.2.1.24 | sp_P30950_P30950 | -
rxn00060_c0: porphobilinogen:(4-[2-carboxyethyl]-3-[carboxymethyl]pyrrol-2-yl)methyltransferase (hydrolysing) | H2O + 4 Porphobilinogen -> 4 NH3 + Hydroxymethylbilane | cytosol | 2.5.1.61, 4.3.1.8 | sp_P16616_P16616 | -
rxn02264_c0: Hydroxymethylbilane hydro-lyase(cyclizing) | Hydroxymethylbilane <-> H2O + UroporphyrinogenIII | cytosol | 4.2.1.75 | sp_P21248_P21248 | -
rxn01629_c0: (S)-4-Amino-5-oxopentanoate 4,5-aminomutase | 5-Aminolevulinate <-> L-Glutamate1-semialdehyde | cytosol | 5.4.3.8 | sp_P30949_P30949 or sp_P71084_P71084 | -
rxn06591_c0: L-glutamate-semialdehyde: NADP+ oxidoreductase(L-glutamyl-tRNA(Glu)-forming) | H+ + NADPH + L-Glutamyl-tRNA-Glu -> NADP + L-Glutamate1-semialdehyde + tRNA-Glu | cytosol | 1.2.1.70 | sp_P16618_P16618 | -
rxn06937_c0: L-Glutamate:tRNA(Glu) ligase (AMP-forming) | ATP + L-Glutamate + tRNA-Glu -> PPi + H+ + AMP + L-Glutamyl-tRNA-Glu | cytosol | 6.1.1.17 | sp_P22250_P22250 | -